1930012.0 (lanl/friendlyNets): Fatty acid biosynthesis
Organism: Christensenellaceae bacterium Phil1
4 reactions and 4 genes.
The model file names no subsystems; reactions are grouped by the subsystem or pathway that their identifiers have in BiGG, VMH, KEGG or MetaCyc, so a group may be only a fragment of its pathway.

reaction | equation | compartment | EC | gene rule | PMID
rxn00947_c0: Palmitate:CoA ligase (AMP-forming) | ATP + CoA + Palmitate → Palmitoyl-CoA + PPi + AMP + H+ | cytosol | 6.2.1.3 | MCI7531128.1 or MCI7530349.1 | -
rxn05349_c0: acetyl-CoA:[acyl-carrier-protein] S-acetyltransferase | Acetyl-CoA + ACP ⇌ Acetyl-ACP + CoA | cytosol | 2.3.1.179, 2.3.1.180, 2.3.1.38 | MCI7530531.1 | -
rxn00533_c0: Acetyl-CoA:carbon-dioxide ligase (ADP-forming) | ATP + Acetyl-CoA + H2CO3 → ADP + Phosphate + H+ + Malonyl-CoA | cytosol | 6.4.1.2 | MCI7530206.1 | -
rxn05465_c0: Malonyl-CoA:[acyl-carrier-protein] S-malonyltransferase | Malonyl-CoA + H+ + ACP ⇌ Malonyl-acyl-carrierprotein- + CoA | cytosol | 2.3.1.39, 2.3.1.85, 2.3.1.86 | MCI7530531.1 | -